One subsystem of pair4_20-220REF (csiro/PLUM), a genome-scale metabolic model of Pseudomonas aeruginosa PAO1: 5 reactions.
The model file names no subsystems; reactions are grouped by the subsystem or pathway that their identifiers have in BiGG, VMH, KEGG or MetaCyc, so a group may be only a fragment of its pathway.

1. MNXR84636
   Phosphatidylcholine + H2O -> 1,2-Diacyl-sn-glycerol + Choline phosphate C5H13NO4P + H+  (cytosol)

2. Formation of 1-Linoleoylglycerophosphocholine (Delta 9, 12) by Phospholipase A2
   Phosphatidylcholine (homo sapiens) + H2O -> R total 2 position + 1-Linoleoylglycerophosphocholine (Delta 9,12) + H+  (cytosol)

3. Phospholipase D (18:0/18:2(9Z,12Z))
   Phosphatidylethanolamine (18:0/18:2(9Z,12Z)) + H2O -> 1-octadecanoyl,2-(9Z,12Z)-octadecadienoyl-sn-glycerol 3-phosphate + Ethanolamine + H+  (cytosol)

4. Phosphatidylserine syntase (n-C16:0), EC 2.7.8.8
   CDP-1,2-dihexadecanoylglycerol + L-Serine -> Phosphatidylserine (dihexadecanoyl, n-C16:0) + CMP C9H12N3O8P + H+  (cytosol)

5. 2-acyl-glycerophospho-ethanolamine acyltransferase (n-C18:0), EC 2.3.1.40
   2-Acyl-sn-glycero-3-phosphoethanolamine (n-C18:0) + ATP + Octadecanoate (n-C18:0) -> Phosphatidylethanolamine (dioctadecanoyl, n-C18:0) + AMP + Diphosphate  (cytosol)

Subsystem: Glycerophospholipid metabolism